A KEGG organism pathway
Organism: Sphingomonas sp. MS122 (Prokaryotes > Bacteria > Alphaproteobacteria > Sphingomonas)
Genes are placed on KEGG's reference pathway by orthology. The organism may not use every step.
Only part of this genome's gene assignments is listed here.

[Reaction sequence 1 (genes listed for only part of it)]
(1) 5-Phospho-alpha-D-ribose 1-diphosphate <=> 1-(5-Phospho-D-ribosyl)-ATP. 1-(5-Phospho-D-ribosyl)-ATP + Diphosphate <=> ATP + 5-Phospho-alpha-D-ribose 1-diphosphate (R01071, EC 2.4.2.17). Catalysed by ATP phosphoribosyltransferase: hisG (ACO227_00940).
(2) 1-(5-Phospho-D-ribosyl)-ATP => Phosphoribosyl-AMP. Reaction R04035.
(3) Phosphoribosyl-AMP => 5-(5-Phospho-D-ribosylaminoformimino)-1-(5-phosphoribosyl)-imidazole-4-carboxamide. Phosphoribosyl-AMP + H2O <=> 5-(5-Phospho-D-ribosylaminoformimino)-1-(5-phosphoribosyl)-imidazole-4-carboxamide (R04037, EC 3.5.4.19). Catalysed by phosphoribosyl-AMP cyclohydrolase: hisI (ACO227_11980).
(4) 5-(5-Phospho-D-ribosylaminoformimino)-1-(5-phosphoribosyl)-imidazole-4-carboxamide => N-(5'-Phospho-D-1'-ribulosylformimino)-5-amino-1-(5''-phospho-D-ribosyl)-4-imidazolecarboxamide. Reaction R04640.
(5) N-(5'-Phospho-D-1'-ribulosylformimino)-5-amino-1-(5''-phospho-D-ribosyl)-4-imidazolecarboxamide => D-erythro-1-(Imidazol-4-yl)glycerol 3-phosphate. N-(5'-Phospho-D-1'-ribulosylformimino)-5-amino-1-(5''-phospho-D-ribosyl)-4-imidazolecarboxamide + L-Glutamine <=> D-erythro-1-(Imidazol-4-yl)glycerol 3-phosphate + 1-(5'-Phosphoribosyl)-5-amino-4-imidazolecarboxamide + L-Glutamate (R04558, EC 4.3.2.10). Catalysed by imidazole glycerol-phosphate synthase subunit HisH: hisH (ACO227_00490), hisH (ACO227_09590).
(6) D-erythro-1-(Imidazol-4-yl)glycerol 3-phosphate => 3-(Imidazol-4-yl)-2-oxopropyl phosphate. Reaction R03457.
(7) 3-(Imidazol-4-yl)-2-oxopropyl phosphate <=> L-Histidinol phosphate. L-Histidinol phosphate + 2-Oxoglutarate <=> 3-(Imidazol-4-yl)-2-oxopropyl phosphate + L-Glutamate (R03243, EC 2.6.1.9). Catalysed by histidinol-phosphate aminotransferase: hisC (ACO227_07110).
(8) L-Histidinol phosphate => L-Histidinol. L-Histidinol phosphate + H2O <=> L-Histidinol + Orthophosphate (R03013, EC 3.1.3.15). Catalysed by histidinol-phosphatase: hisN (ACO227_05575).
(9) L-Histidinol => L-Histidinal. L-Histidinol + NAD+ <=> L-Histidinal + NADH + H+ (R03012, EC 1.1.1.23). Catalysed by histidinol dehydrogenase: hisD (ACO227_00945).
(10) L-Histidinal => L-Histidine. L-Histidinal + H2O + NAD+ <=> L-Histidine + NADH + H+ (R01163, EC 1.1.1.23). Catalysed by histidinol dehydrogenase: hisD.

[Reaction sequence 2 (genes listed for only part of it)]
(1) L-Histidine => Urocanate. L-Histidine <=> Urocanate + Ammonia (R01168, EC 4.3.1.3). Catalysed by histidine ammonia-lyase: hutH (ACO227_13175).
(2) Urocanate => 4-Imidazolone-5-propanoate. 4-Imidazolone-5-propanoate <=> Urocanate + H2O (R02914, EC 4.2.1.49). Catalysed by urocanate hydratase: hutU (ACO227_13165).
(3) 4-Imidazolone-5-propanoate => N-Formimino-L-glutamate. 4-Imidazolone-5-propanoate + H2O <=> N-Formimino-L-glutamate (R02288, EC 3.5.2.7). Catalysed by imidazolonepropionase: hutI (ACO227_13180).
(4) N-Formimino-L-glutamate => N-Formyl-L-glutamate. Reaction R02286.
(5) N-Formyl-L-glutamate => L-Glutamate. N-Formyl-L-glutamate + H2O <=> Formate + L-Glutamate (R00525, EC 3.5.1.68). Catalysed by N-formylglutamate deformylase: hutG (ACO227_13170).

The pathway described above: Histidine metabolism - Sphingomonas sp. MS122
KEGG pathway spms00340
Class: Metabolism > Amino acid metabolism

[Modules complete in this genome]
- Histidine biosynthesis, PRPP => histidine (M00026)
